blankName (bioengtaltech/eciYali5-GEM): Model specific
Organism: Yarrowia lipolytica CLIB122
12 reactions.

1. Non-growth associated maintenance (NGAM)
   ATP → ADP + phosphate  (cytoplasm)

2. Acyl-CoAs pool
   0.003 lauroyl-CoA + 0.002 myristoyl-CoA + 0.19 palmitoyl-CoA + 0.042 stearoyl-CoA + 0.199 linoleoyl-CoA + 0.515 oleoyl-CoA ⇌ 0.951 acyl-CoA  (endoplasmic reticulum membrane)

3. Acyl-CoAs pool
   0.003 lauroyl-CoA + 0.002 myristoyl-CoA + 0.19 palmitoyl-CoA + 0.042 stearoyl-CoA + 0.515 oleoyl-CoA + 0.199 linoleoyl-CoA ⇌ 0.951 acyl-CoA  (lipid particle)

4. Acyl-CoAs pool
   0.515 oleoyl-CoA + 0.003 lauroyl-CoA + 0.002 myristoyl-CoA + 0.19 palmitoyl-CoA + 0.042 stearoyl-CoA + 0.199 linoleoyl-CoA ⇌ 0.951 acyl-CoA  (mitochondrial membrane)

5. Fatty acids pool
   0.003 laurate + 0.002 myristate + 0.19 palmitate + 0.042 stearate + 0.515 oleate + 0.199 linoleate ⇌ 0.951 fatty acid  (endoplasmic reticulum membrane)

6. Fatty acids pool
   0.515 oleate + 0.19 palmitate + 0.042 stearate + 0.003 laurate + 0.002 myristate + 0.199 linoleate ⇌ 0.951 fatty acid  (cell envelope)

7. Fatty acids pool
   0.003 laurate + 0.002 myristate + 0.19 palmitate + 0.042 stearate + 0.515 oleate + 0.199 linoleate ⇌ 0.951 fatty acid  (lipid particle)

8. lipid pseudoreaction
   0.021176 ergosterol [cytoplasm] + 0.0001 ergosteryl palmitoleate [lipid particle] + 0.000305 ergosteryl oleate [lipid particle] + 0.001967 phosphatidyl-L-serine [endoplasmic reticulum membrane] + 0.01251 triglyceride [lipid particle] + 0.003152 fatty acid [lipid particle] + 0.0036 1-phosphatidyl-1D-myo-inositol [endoplasmic reticulum membrane] + 0.000842 cardiolipin [mitochondrial membrane] + 0.010101 phosphatidylethanolamine [lipid particle] + 0.01424 phosphatidylcholine [lipid particle] + 0.003399 phosphatidate [lipid particle] → lipids [cytoplasm]

9. Fatty acids pool
   0.003 laurate + 0.002 myristate + 0.19 palmitate + 0.042 stearate + 0.515 oleate + 0.199 linoleate ⇌ 0.951 fatty acid  (mitochondrion)

10. Fatty acids pool
   0.19 palmitate + 0.042 stearate + 0.003 laurate + 0.002 myristate + 0.515 oleate + 0.199 linoleate ⇌ 0.951 fatty acid  (mitochondrial membrane)

11. protein pseudoreaction
   0.17277 L-valine + 0.56794 L-alanine + 0.24387 L-glutamine + 0.18653 L-aspartate + 0.50994 L-glycine + 0.12556 L-arginine + 0.1865 L-asparagine + 0.2847 L-serine + 0.003632 L-cysteine + 0.2439 L-glutamate + 0.053881 L-histidine + 0.044232 L-methionine + 0.090566 L-isoleucine + 0.20637 L-proline + 0.21054 L-threonine + 0.002154 L-tryptophan + 0.19455 L-leucine + 0.275 L-lysine + 0.082571 L-phenylalanine + 0.041282 L-tyrosine → protein  (cytoplasm)

Boundary reactions, cytoplasm, leaves the system: biomass.